A KEGG organism pathway
Organism: Francisella tularensis subsp. tularensis WY96-3418 (Prokaryotes > Bacteria > other Gammaproteobacteria > Francisella)
Genes are placed on KEGG's reference pathway by orthology. The organism may not use every step.

## Interactions and regulation (reference wiring, genes placed by orthology)
- Key: -> activation, -| inhibition, => induced expression, =| repressed expression, --- binding, -+- dissociation, ..> indirect effect, -/- lost interaction, ... state change.
- FTW_0720 [iscS] -> FTW_1986 [TST]
- FTW_1613 [tusE] -> trmU (binding/association)

## Genes
- FTW_0720: Aminotransferase, class V [K04487; EC 2.8.1.7]
- FTW_1986: Rhodanese-like domain protein [K01011; EC 2.8.1.1, 2.8.1.2]
- FTW_1613: putative DsrC like protein [K11179; EC 2.8.1.-]
- trmU (FTW_1940): tRNA (5-methylaminomethyl-2-thiouridylate)-methyltransferase [K00566; EC 2.8.1.13]

Name of this pathway: Sulfur relay system - Francisella tularensis subsp. tularensis WY96-3418
KEGG pathway ftw04122
Class: Genetic Information Processing > Folding, sorting and degradation
